Skeletal Muscle ['T1(81384)'] (ACabbia/tissueModels-distance): Inositol phosphate metabolism
Organism: an organism or community that the file does not name
32 reactions and 55 genes.
The model file names no subsystems; reactions are grouped by the subsystem or pathway that their identifiers have in BiGG, VMH, KEGG or MetaCyc, so a group may be only a fragment of its pathway.

1. diphosphoinositol-1,3,4,6-tetrakisphosphate diphosphohydrolase, nucleus (PMI1346PHn)
   water + myo-inositol hexakisphosphate(12-) => myo-inositol 1,3,4,5,6-pentakisphosphate(10-) + hydrogenphosphate  (nucleus)
   Genes: HGNC:17269 or HGNC:17313 or HGNC:18360

2. inositol-1,3,4,5,6-pentakisphosphate 2-kinase (MI13456PK)
   ATP(4-) + myo-inositol 1,3,4,5,6-pentakisphosphate(10-) => ADP(3-) + proton + myo-inositol hexakisphosphate(12-)  (cytoplasm)

3. diphosphoinositol-1,3,4,6-tetrakisphosphate diphosphohydrolase (PMI1346PH)
   water + myo-inositol hexakisphosphate(12-) => myo-inositol 1,3,4,5,6-pentakisphosphate(10-) + hydrogenphosphate  (cytoplasm)
   Genes: HGNC:17269 or HGNC:18360

4. inositol-1,3,4,5-trisphosphate 5-phosphatase (MI1345PP)
   water + 1D-myo-inositol 1,3,4,5-tetrakisphosphate(8-) => 1D-myo-inositol 1,3,4-trisphosphate(6-) + hydrogenphosphate  (cytoplasm)
   Genes: HGNC:11503 or HGNC:21474 or HGNC:6076 or HGNC:6077 or HGNC:6079 or HGNC:6080 or HGNC:8956

5. inositol-1,3,4-trisphosphate 1-phosphatase (MI134PP), EC 3.1.3.57
   water + 1D-myo-inositol 1,3,4-trisphosphate(6-) => 1D-myo-inositol 3,4-bisphosphate + hydrogenphosphate  (cytoplasm)
   Genes: HGNC:6071

6. inositol-3,4-bisphosphate 4-phosphatase (MI34PP), EC 3.1.3.66
   water + 1D-myo-inositol 3,4-bisphosphate => 1D-myo-inositol 3-phosphate(2-) + hydrogenphosphate  (cytoplasm)
   Genes: HGNC:6074 or HGNC:6075

7. myo-inositol 3-phosphatase (MI3PP), EC 3.1.3.25
   water + 1D-myo-inositol 3-phosphate(2-) => myo-inositol + hydrogenphosphate  (cytoplasm)
   Genes: HGNC:6050 or HGNC:6051

8. inositol-1,4,5-trisphosphate 3-kinase (MI145PK)
   ATP(4-) + 1D-myo-inositol 1,4,5-trisphosphate(6-) => ADP(3-) + proton + 1D-myo-inositol 1,3,4,5-tetrakisphosphate(8-)  (cytoplasm)
   Genes: HGNC:14897 or HGNC:6178 or HGNC:6179

9. inositol-1,4,5-trisphosphate 5-phosphatase (MI145PP)
   water + 1D-myo-inositol 1,4,5-trisphosphate(6-) => 1D-myo-inositol 1,4-bisphosphate(4-) + hydrogenphosphate  (cytoplasm)
   Genes: HGNC:11503 or HGNC:21474 or HGNC:6076 or HGNC:6077 or HGNC:6079 or HGNC:6080 or HGNC:8956

10. inositol-1,4-bisphosphate 1-phosphatase (MI14PP), EC 3.1.3.57
   water + 1D-myo-inositol 1,4-bisphosphate(4-) => 1D-myo-inositol 4-phosphate(2-) + hydrogenphosphate  (cytoplasm)
   Genes: HGNC:6071

11. myo-inositol 4-phosphatase (MI4PP), EC 3.1.3.25
   water + 1D-myo-inositol 4-phosphate(2-) => myo-inositol + hydrogenphosphate  (cytoplasm)
   Genes: HGNC:6050 or HGNC:6051

12. phosphatidylinositol-3,4,5-trisphosphate 3-phosphatase (PI345P3P)
   water + 5 proton + 1-phosphatidyl-1D-myo-inositol 3,4,5-trisphosphate(7-) => 1-phosphatidyl-1D-myo-inositol 4,5-bisphosphate + hydrogenphosphate  (cytoplasm)
   Genes: HGNC:9588

13. phosphatidylinositol 4,5-bisphosphate 3-kinase (PI45P3K)
   ATP(4-) + 1-phosphatidyl-1D-myo-inositol 4,5-bisphosphate => ADP(3-) + 6 proton + 1-phosphatidyl-1D-myo-inositol 3,4,5-trisphosphate(7-)  (cytoplasm)
   Genes: (HGNC:16977 and HGNC:8978) or (HGNC:30035 and HGNC:8978) or (HGNC:8975 and HGNC:8979) or (HGNC:8975 and HGNC:8980) or (HGNC:8975 and HGNC:8981) or (HGNC:8976 and HGNC:8979) or (HGNC:8976 and HGNC:8980) or (HGNC:8976 and HGNC:8981) or (HGNC:8977 and HGNC:8979) or (HGNC:8977 and HGNC:8980) or (HGNC:8977 and HGNC:8981)

14. phosphatidylinositol-3,4,5-trisphosphate 5-phosphatase (PI345P5P)
   water + 1-phosphatidyl-1D-myo-inositol 3,4,5-trisphosphate(7-) => 1-phosphatidyl-1D-myo-inositol 3,4-bisphosphate(5-) + hydrogenphosphate  (cytoplasm)
   Genes: HGNC:11503 or HGNC:11504 or HGNC:21474 or HGNC:6076 or HGNC:6077 or HGNC:6079 or HGNC:6080 or HGNC:8956

15. phosphatidylinositol 3,4-bisphosphate 5-kinase (PI34P5K)
   ATP(4-) + 1-phosphatidyl-1D-myo-inositol 3,4-bisphosphate(5-) => ADP(3-) + proton + 1-phosphatidyl-1D-myo-inositol 3,4,5-trisphosphate(7-)  (cytoplasm)
   Genes: HGNC:8994 or HGNC:8995 or HGNC:8996

16. phosphatidylinositol-4,5-bisphosphate 4-phosphatase (PI45P4P)
   water + 1-phosphatidyl-1D-myo-inositol 4,5-bisphosphate => 5 proton + 1-phosphatidyl-1D-myo-inositol 5-phosphate(3-) + hydrogenphosphate  (cytoplasm)

17. phosphatidylinositol-5-phosphate 3-kinase (PI5P3K)
   ATP(4-) + 1-phosphatidyl-1D-myo-inositol 5-phosphate(3-) => ADP(3-) + proton + 1-phosphatidyl-1D-myo-inositol 3,5-bisphosphate(5-)  (cytoplasm)
   Genes: (HGNC:8979 and HGNC:8976) or (HGNC:30035 and HGNC:8978) or (HGNC:8979 and HGNC:8975) or (HGNC:8977 and HGNC:8979) or HGNC:8972 or HGNC:8971 or (HGNC:8977 and HGNC:8980) or (HGNC:8979 and HGNC:8977) or (HGNC:8980 and HGNC:8976) or (HGNC:8975 and HGNC:8979) or HGNC:8973 or (HGNC:8975 and HGNC:8981) or (HGNC:8976 and HGNC:8979) or (HGNC:16977 and HGNC:8978) or (HGNC:8976 and HGNC:8981) or (HGNC:8977 and HGNC:8979) or (HGNC:8980 and HGNC:8975) or HGNC:8974 or (HGNC:8977 and HGNC:8981) or (HGNC:8976 and HGNC:8979) or (HGNC:8975 and HGNC:8979)

18. phosphatidylinositol-5-phosphate 4-kinase (PI5P4K)
   ATP(4-) + 4 proton + 1-phosphatidyl-1D-myo-inositol 5-phosphate(3-) => ADP(3-) + 1-phosphatidyl-1D-myo-inositol 4,5-bisphosphate  (cytoplasm)
   Genes: HGNC:30031 or HGNC:8983 or HGNC:8984

19. phosphatidylinositol-4,5-bisphosphate 5-phosphatase (PI45P5P)
   water + 1-phosphatidyl-1D-myo-inositol 4,5-bisphosphate => 5 proton + 1-phosphatidyl-1D-myo-inositol 4-phosphate(3-) + hydrogenphosphate  (cytoplasm)
   Genes: HGNC:11503 or HGNC:11504 or HGNC:21474 or HGNC:6077 or HGNC:8108

20. phosphatidylinositol 4-phosphate 3-kinase (PI4P3K)
   ATP(4-) + 1-phosphatidyl-1D-myo-inositol 4-phosphate(3-) => ADP(3-) + proton + 1-phosphatidyl-1D-myo-inositol 3,4-bisphosphate(5-)  (cytoplasm)
   Genes: (HGNC:16977 and HGNC:8978) or (HGNC:30035 and HGNC:8978) or HGNC:8971 or HGNC:8972 or HGNC:8973 or (HGNC:8975 and HGNC:8979) or (HGNC:8975 and HGNC:8980) or (HGNC:8975 and HGNC:8981) or (HGNC:8976 and HGNC:8979) or (HGNC:8976 and HGNC:8980) or (HGNC:8976 and HGNC:8981) or (HGNC:8977 and HGNC:8979) or (HGNC:8977 and HGNC:8980) or (HGNC:8977 and HGNC:8981)

21. phosphatidylinositol 4-phosphate phospholipase C (PI4PLC)
   water + 1-phosphatidyl-1D-myo-inositol 4-phosphate(3-) => diglyceride + proton + 1D-myo-inositol 1,4-bisphosphate(4-)  (cytoplasm)
   Genes: HGNC:15917 or HGNC:17175 or HGNC:19218 or HGNC:26462 or HGNC:29037 or HGNC:29185 or HGNC:9055 or HGNC:9056 or HGNC:9059 or HGNC:9060 or HGNC:9061 or HGNC:9062 or HGNC:9063 or HGNC:9065 or HGNC:9066

22. phosphatidylinositol-4-phosphate 4-phosphatase (PI4PP)
   water + 1-phosphatidyl-1D-myo-inositol 4-phosphate(3-) => 1-phosphatidyl-1D-myo-inositol(1-) + hydrogenphosphate  (cytoplasm)

23. phosphatidylinositol 3-kinase (PIK3)
   ATP(4-) + 1-phosphatidyl-1D-myo-inositol(1-) => ADP(3-) + proton + 1-phosphatidyl-1D-myo-inositol 3-phosphate(3-)  (cytoplasm)
   Genes: (HGNC:16977 and HGNC:8978) or (HGNC:30035 and HGNC:8978) or HGNC:8971 or HGNC:8972 or HGNC:8973 or HGNC:8974 or (HGNC:8975 and HGNC:8979) or (HGNC:8975 and HGNC:8980) or (HGNC:8975 and HGNC:8981) or (HGNC:8976 and HGNC:8979) or (HGNC:8976 and HGNC:8980) or (HGNC:8976 and HGNC:8981) or (HGNC:8977 and HGNC:8979) or (HGNC:8977 and HGNC:8980) or (HGNC:8977 and HGNC:8981)

24. phosphatidylinositol 3-phosphate 4-kinase (PI3P4K)
   ATP(4-) + 1-phosphatidyl-1D-myo-inositol 3-phosphate(3-) => ADP(3-) + proton + 1-phosphatidyl-1D-myo-inositol 3,4-bisphosphate(5-)  (cytoplasm)
   Genes: HGNC:30031 or HGNC:8983 or HGNC:8984

25. phosphatidylinositol 3-phosphate 5-kinase (PI3P5K)
   ATP(4-) + 1-phosphatidyl-1D-myo-inositol 3-phosphate(3-) => ADP(3-) + proton + 1-phosphatidyl-1D-myo-inositol 3,5-bisphosphate(5-)  (cytoplasm)
   Genes: HGNC:8994 or HGNC:8995 or HGNC:8996

26. phosphatidylinositol 5-kinase (PIK5)
   ATP(4-) + 1-phosphatidyl-1D-myo-inositol(1-) => ADP(3-) + proton + 1-phosphatidyl-1D-myo-inositol 5-phosphate(3-)  (cytoplasm)
   Genes: HGNC:8994 or HGNC:8995 or HGNC:8996

27. phosphatidylinositol phospholipase C (PIPLC)
   water + 1-phosphatidyl-1D-myo-inositol(1-) => diglyceride + proton + 1D-myo-inositol 1-phosphate(2-)  (cytoplasm)
   Genes: HGNC:15917 or HGNC:17175 or HGNC:19218 or HGNC:26462 or HGNC:29037 or HGNC:29185 or HGNC:9055 or HGNC:9056 or HGNC:9059 or HGNC:9060 or HGNC:9061 or HGNC:9062 or HGNC:9063 or HGNC:9065 or HGNC:9066

28. phosphatidylinositol 4,5-bisphosphate phospholipase C (PI45PLC)
   water + 1-phosphatidyl-1D-myo-inositol 4,5-bisphosphate => diglyceride + 6 proton + 1D-myo-inositol 1,4,5-trisphosphate(6-)  (cytoplasm)
   Genes: HGNC:15917 or HGNC:17175 or HGNC:19218 or HGNC:26462 or HGNC:29037 or HGNC:29185 or HGNC:9055 or HGNC:9056 or HGNC:9059 or HGNC:9060 or HGNC:9061 or HGNC:9062 or HGNC:9063 or HGNC:9065 or HGNC:9066

29. phosphatidylinositol-3,4,5-trisphosphate 3-phosphatase, nuclear (PI345P3Pn)
   water + 5 proton + 1-phosphatidyl-1D-myo-inositol 3,4,5-trisphosphate(7-) => 1-phosphatidyl-1D-myo-inositol 4,5-bisphosphate + hydrogenphosphate  (nucleus)
   Genes: HGNC:9588

30. phosphatidylinositol 4,5-bisphosphate 3-kinase, nuclear (PI45P3Kn)
   ATP(4-) + 1-phosphatidyl-1D-myo-inositol 4,5-bisphosphate => ADP(3-) + 6 proton + 1-phosphatidyl-1D-myo-inositol 3,4,5-trisphosphate(7-)  (nucleus)

31. phosphatidylinositol-4,5-bisphosphate 5-phosphatase, nuclear (PI45P5Pn)
   water + 1-phosphatidyl-1D-myo-inositol 4,5-bisphosphate => 5 proton + 1-phosphatidyl-1D-myo-inositol 4-phosphate(3-) + hydrogenphosphate  (nucleus)

32. phosphatidylinositol 4-phosphate 5-kinase, nuclear (PI4P5Kn)
   ATP(4-) + 4 proton + 1-phosphatidyl-1D-myo-inositol 4-phosphate(3-) => ADP(3-) + 1-phosphatidyl-1D-myo-inositol 4,5-bisphosphate  (nucleus)